One subsystem of target_model_Cluster25_nrps_ladderane_arylpolyene (kaist-sbml/gem), a genome-scale metabolic model of an organism or community that the file does not name: 3 reactions and 9 genes.

reaction | equation | compartment | EC | gene rule | PMID
(3S)-3-hydroxyacyl-CoA hydro-lyase | 5-Carboxy-2-pentenoyl-CoA + H2O <=> (3S)-3-Hydroxyadipyl-CoA | cytoplasm | - | SAP1_RS07250 or SAP1_RS12150 or SAP1_RS37175 or SAP1_RS06730 or SAP1_RS32015 or SAP1_RS04095 | -
Phenylpyruvate:oxygen oxidoreductase (hydroxylating,decarboxylating) | (2-hydroxyphenyl)acetate + CO2 <=> O2 + Phenylpyruvate | cytoplasm | - | SAP1_RS09405 | -
2-phenylacetamide amidohydrolase | 2-phenylacetamide + H2O <=> Phenylacetic acid + Ammonium | cytoplasm | - | SAP1_RS37820 or SAP1_RS34500 | -

Genes: SAP1_RS07250, SAP1_RS12150, SAP1_RS37175, SAP1_RS06730, SAP1_RS32015, SAP1_RS04095, SAP1_RS09405, SAP1_RS37820, SAP1_RS34500

Subsystem: Phenylalanine metabolism